One subsystem of 1359162.3 (emmamglass/Bacterial_Pathogens_GENRE_Database), a genome-scale metabolic model of Anaplasma phagocytophilum str. Webster: 3 reactions and 3 genes.
The model file names no subsystems; reactions are grouped by the subsystem or pathway that their identifiers have in BiGG, VMH, KEGG or MetaCyc, so a group may be only a fragment of its pathway.
The model names genes by KEGG entries, such as soh:D1869_14695. These are probably homologs, not this organism's own genes.

1. primary_alcohol:NAD+ oxidoreductase, EC 1.1.1.1, 1.1.1.71
   1-Alcohol + NAD <-> RCHO + NADH + H+  (cytosol)
   Genes: soh:D1869_14695

2. Probable Enoyl-Coa Hydratase/Isomerase, EC 4.2.1.-, 4.2.1.17, 4.2.1.55
   Crotonyl-CoA + H2O <-> (S)-3-Hydroxybutyryl-CoA  (cytosol)
   Genes: dex:HWD60_13890

3. Long-Chain-3-Hydroxyacyl-Coa Dehydrogenase, EC 1.1.1.211, 1.1.1.35
   NAD + (S)-3-Hydroxybutyryl-CoA <-> Acetoacetyl-CoA + NADH + H+  (cytosol)
   Genes: amw:U370_02815

Genes: soh:D1869_14695, dex:HWD60_13890, amw:U370_02815

Subsystem: Fatty Acid Degradation